One subsystem of bin31.mdl (vicru93/Community-scale-metabolic-modelling-in-AD), a genome-scale metabolic model of an organism or community that the file does not name: 12 reactions and 12 genes.
The model file names no subsystems; reactions are grouped by the subsystem or pathway that their identifiers have in BiGG, VMH, KEGG or MetaCyc, so a group may be only a fragment of its pathway.

1. dimethyallyl diphosphate:NADP+ oxidoreductase, EC 1.17.1.2
   NADPH + H+ + 1-Hydroxy-2-methyl-2-butenyl 4-diphosphate → H2O + NADP + DMAPP  (cytosol)
   Genes: bin31_SPAdes_re-assembly_contigs.fa_assembly.RAST.CDS.1077_mRNA and bin31_SPAdes_re-assembly_contigs.fa_assembly.RAST.CDS.1077

2. Isopentenyl-diphosphate delta3-delta2-isomerase, EC 5.3.3.2
   Isopentenyldiphosphate ⇌ DMAPP  (cytosol)
   Genes: bin31_SPAdes_re-assembly_contigs.fa_assembly.RAST.CDS.309 and bin31_SPAdes_re-assembly_contigs.fa_assembly.RAST.CDS.309_mRNA

3. Dimethylallyl-diphosphate:isopentenyl-diphosphate, EC 2.5.1.1
   Isopentenyldiphosphate + DMAPP → Geranyldiphosphate + PPi + H+  (cytosol)

4. Geranyl-diphosphate:isopentenyl-diphosphate geranyltrans-transferase, EC 2.5.1.10
   Isopentenyldiphosphate + Geranyldiphosphate → PPi + H+ + Farnesyldiphosphate  (cytosol)

5. trans,trans-Farnesyl-diphosphate:isopentenyl-diphosphate farnesyltranstransferase, EC 2.5.1.29
   Isopentenyldiphosphate + Farnesyldiphosphate → PPi + H+ + Geranylgeranyl diphosphate  (cytosol)
   Genes: bin31_SPAdes_re-assembly_contigs.fa_assembly.RAST.CDS.1118 and bin31_SPAdes_re-assembly_contigs.fa_assembly.RAST.CDS.1118_mRNA

6. 1-Deoxy-D-xylulose-5-phosphate isomeroreductase, EC 1.1.1.267
   NADP + 2-C-methyl-D-erythritol4-phosphate ⇌ NADPH + H+ + 1-deoxy-D-xylulose5-phosphate  (cytosol)
   Genes: bin31_SPAdes_re-assembly_contigs.fa_assembly.RAST.CDS.2178 and bin31_SPAdes_re-assembly_contigs.fa_assembly.RAST.CDS.2178_mRNA

7. 1-hydroxy-2-methyl-2-(E)-butenyl 4-diphosphate reductase (dmpp), EC 1.17.1.2
   NADH + H+ + 1-Hydroxy-2-methyl-2-butenyl 4-diphosphate → H2O + NAD + DMAPP  (cytosol)
   Genes: (bin31_SPAdes_re-assembly_contigs.fa_assembly.RAST.CDS.1077_mRNA and bin31_SPAdes_re-assembly_contigs.fa_assembly.RAST.CDS.1077) or bin31_SPAdes_re-assembly_contigs.fa_assembly.RAST.CDS.1077

8. isopentenyl-diphosphate:NAD+ oxidoreductase, EC 1.17.1.2
   NADH + H+ + 1-Hydroxy-2-methyl-2-butenyl 4-diphosphate → H2O + NAD + Isopentenyldiphosphate  (cytosol)
   Genes: bin31_SPAdes_re-assembly_contigs.fa_assembly.RAST.CDS.1077_mRNA and bin31_SPAdes_re-assembly_contigs.fa_assembly.RAST.CDS.1077

9. CTP: 2-C-Methyl-D-erythritol 4-phosphate cytidylyltransferase, EC 2.7.7.60
   CTP + 2-C-methyl-D-erythritol4-phosphate → PPi + 4--cytidine5-diphospho-2-C-methyl-D-erythritol  (cytosol)
   Genes: bin31_SPAdes_re-assembly_contigs.fa_assembly.RAST.CDS.353_mRNA and bin31_SPAdes_re-assembly_contigs.fa_assembly.RAST.CDS.353

10. ATP:4-(Cytidine 5'-diphospho)-2-C-methyl-D-erythritol 2-phosphotransferase, EC 2.7.1.148
   ATP + 4--cytidine5-diphospho-2-C-methyl-D-erythritol → ADP + H+ + 2-phospho-4--cytidine5-diphospho-2-C-methyl-D-erythritol  (cytosol)
   Genes: bin31_SPAdes_re-assembly_contigs.fa_assembly.RAST.CDS.1266_mRNA and bin31_SPAdes_re-assembly_contigs.fa_assembly.RAST.CDS.1266

11. 2-Phospho-4-(cytidine 5'-diphospho)-2-C-methyl-D-erythritol CMP-lyase (cyclizing), EC 4.6.1.12
   2-phospho-4--cytidine5-diphospho-2-C-methyl-D-erythritol → CMP + 2-C-methyl-D-erythritol2-4-cyclodiphosphate  (cytosol)

12. isopentenyl-diphosphate:NAD(P)+ oxidoreductase, EC 1.17.1.2
   NADPH + H+ + 1-Hydroxy-2-methyl-2-butenyl 4-diphosphate → H2O + NADP + Isopentenyldiphosphate  (cytosol)
   Genes: (bin31_SPAdes_re-assembly_contigs.fa_assembly.RAST.CDS.1077_mRNA and bin31_SPAdes_re-assembly_contigs.fa_assembly.RAST.CDS.1077) or bin31_SPAdes_re-assembly_contigs.fa_assembly.RAST.CDS.1077

Genes: bin31_SPAdes_re-assembly_contigs.fa_assembly.RAST.CDS.1077_mRNA, bin31_SPAdes_re-assembly_contigs.fa_assembly.RAST.CDS.1077, bin31_SPAdes_re-assembly_contigs.fa_assembly.RAST.CDS.1118, bin31_SPAdes_re-assembly_contigs.fa_assembly.RAST.CDS.1118_mRNA, bin31_SPAdes_re-assembly_contigs.fa_assembly.RAST.CDS.2178, bin31_SPAdes_re-assembly_contigs.fa_assembly.RAST.CDS.2178_mRNA, bin31_SPAdes_re-assembly_contigs.fa_assembly.RAST.CDS.309, bin31_SPAdes_re-assembly_contigs.fa_assembly.RAST.CDS.309_mRNA, bin31_SPAdes_re-assembly_contigs.fa_assembly.RAST.CDS.1266_mRNA, bin31_SPAdes_re-assembly_contigs.fa_assembly.RAST.CDS.1266, bin31_SPAdes_re-assembly_contigs.fa_assembly.RAST.CDS.353_mRNA, bin31_SPAdes_re-assembly_contigs.fa_assembly.RAST.CDS.353

Subsystem: Terpenoid backbone biosynthesis